One subsystem of Path2Models BMID000000140720, a genome-scale metabolic model of Mycobacterium bovis (strain BCG / Pasteur 1173P2): 10 reactions and 18 genes.
The model assigns no subsystems; reactions are grouped by the KEGG pathway of their KEGG reaction, so a group may be only a fragment of its pathway. Arrows are two-way because the pipeline did not curate directions.

- H(+) + 3-Hydroxy-5,9,17-trioxo-4,5:9,10-disecoandrosta-1(10),2-dien-4-oate ⇌ 3,4-dihydroxy-9,10-secoandrosta-1,3,5(10)-triene-9,17-dione + dioxygen in the intracellular. 3,4-Dihydroxy-9,10-secoandrosta-1,3,5(10)-triene-9,17-dione:oxygen 4,5-oxidoreductase (decyclizing) (EC 1.13.11.25), encoded by BCG_3633c or MetaCyc_GJW7_3676_MONOMER.
- H(+) + H2O + 3,4-dihydroxy-9,10-secoandrosta-1,3,5(10)-triene-9,17-dione + flavin mononucleotide ⇌ FMNH2 + dioxygen + 3-hydroxy-9,10-secoandrosta-1,3,5(10)-triene-9,17-dione in the intracellular. 3-hydroxy-9,10-secoandrosta-1,3,5(10)-triene-9,17-dione,FMNH2:oxygen oxidoreductase (EC 1.14.14.12), encoded by BCG_3632c or BCG_3635c or MetaCyc_GJW7_3678_MONOMER.
- 3-hydroxy-9,10-secoandrosta-1,3,5(10)-triene-9,17-dione ⇌ 9alpha-hydroxyandrosta-1,4-diene-3,17-dione in the intracellular. R09885, no gene assigned.
- H2O + 9alpha-hydroxyandrosta-1,4-diene-3,17-dione + NAD(+) ⇌ H(+) + NADH(2-) + androsta-1,4-diene-3,17-dione + dioxygen in the intracellular. androsta-1,4-diene-3,17-dione,NADH:oxygen oxidoreductase (9alpha-hydroxylating) (EC 1.14.13.142), encoded by BCG_3590 or BCG_3636 or MetaCyc_GJW7_3679_MONOMER.
- androstenedione + an oxidized electron acceptor ⇌ AH2 + androsta-1,4-diene-3,17-dione in the intracellular. androstenedione:acceptor Delta1-oxidoreductase (EC 1.3.99.4), encoded by BCG_3601 or MetaCyc_GJW7_3644_MONOMER.
- H2O + 3-oxocholest-4-en-26-ol + NAD(+) ⇌ H(+) + NADH(2-) + dioxygen + cholest-4-en-3-one in the intracellular. cholest-4-en-3-one,NADH:oxygen oxidoreductase (26-hydroxylating) (EC 1.14.13.141), encoded by BCG_3609c or MetaCyc_GJW7_3652_MONOMER.
- cholesterol + dioxygen ⇌ hydrogen peroxide + cholest-4-en-3-one in the intracellular. Cholesterol:oxygen oxidoreductase (EC 1.1.3.6), encoded by BCG_3479c or MetaCyc_GJW7_3522_MONOMER.
- H(+) + NADH(2-) + cholest-4-en-3-one ⇌ cholesterol + NAD(+) in the intracellular. cholesterol:NAD+ 3-oxidoreductase (EC 1.1.1.145, 5.3.3.1), encoded by BCG_1166c.
- H2O + 3-Hydroxy-5,9,17-trioxo-4,5:9,10-disecoandrosta-1(10),2-dien-4-oate ⇌ H(+) + 2-Hydroxy-cis-hex-2,4-dienoate + 9,17-dioxo-1,2,3,4,10,19-hexanorandrostan-5-oate in the intracellular. 4,5:9,10-diseco-3-hydroxy-5,9,17-trioxoandrosta-1(10),2-diene-4-oate hydrolase ( (2Z,4Z)-2-hydroxyhexa-2,4-dienoate-forming) (EC 3.7.1.17), encoded by BCG_3634c or MetaCyc_GJW7_3677_MONOMER.
- androstenedione ⇌ 5-androstene-3,17-dione in the intracellular. 5-androstene-3,17-dione delta5-delta4-isomerase (EC 5.3.3.1), encoded by BCG_0812c.

Subsystem: Steroid degradation